One subsystem of SRR9220406.asm1 (Gibbons-Lab/2021_microbiome_course_data), a genome-scale metabolic model of an organism or community that the file does not name: 3 reactions and 5 genes.
The model file names no subsystems; reactions are grouped by the subsystem or pathway that their identifiers have in BiGG, VMH, KEGG or MetaCyc, so a group may be only a fragment of its pathway.

1. FORMATE-DEHYDROGENASE-NADP+-RXN
   Formate + NADP+ -> CO2 + NADPH  (cytosol)
   Genes: k141_17_24 or k141_34_23

2. NADH dehydrogenase (ubiquinone-8 & 3.5 protons), EC 1.6.5.3
   4.5 H+ [cytosol] + NADH [cytosol] + Ubiquinone-8 [cytosol] -> 3.5 H+ [extracellular space] + NAD+ [cytosol] + Ubiquinol-8 [cytosol]
   Genes: k141_81_100
   MetaNetX MNXR101873

3. Succinyl-coA reductase (NADPH), EC 1.2.1.76
   H+ + NADPH + Succinyl-CoA <-> CoA + NADP+ + Succinic semialdehyde  (cytosol)
   Genes: k141_106_337 or k141_26_20
   Rhea 26450, 26451; KEGG R09280; MetaNetX MNXR104542

Genes: k141_17_24, k141_34_23, k141_81_100, k141_106_337, k141_26_20

Subsystem: Oxidoreduction of electron transfer metabolites